One subsystem of Arnold2014_fum2_Cntl_Loopless_tpt1 (HAHerrmann/FluxSamplingCol0Fum2), a genome-scale metabolic model of Arabidopsis thaliana: 7 reactions and 11 genes.

1. Asp-SeA dehydrogenase, EC 1.2.1.11
   NADPH + Aspartyl-4-phosphate + H+, proton -> NADP+ + Aspartate 4-semialdehyde + Orthophosphate  (chloroplast)
   Genes: 2*(AT1G14810) Closed in the default model.

2. DHD synthase, EC 4.2.1.52
   Pyruvate + Aspartate 4-semialdehyde -> H+, proton + 2 H2O, water + 2,3-Dihydrodipicolinate  (chloroplast)
   Genes: DHDPS2 [AT2G45440] or DHDPS1 [AT3G60880] Closed in the default model.

3. DHD reductase, EC 1.3.1.26, 1.17.1.8
   NADH + 2,3-Dihydrodipicolinate + H+, proton -> NAD+ + 2,3,4,5-Tetrahydrodipicolinate  (chloroplast)
   Genes: CRR1 [AT5G52100] or AT3G59890 or AT2G44040 Closed in the default model.

4. DAP aminotransferase, EC 2.6.1.83
   Glutamate + 2,3,4,5-Tetrahydrodipicolinate + H+, proton + H2O, water -> alpha-Ketoglutarate, 2-Oxoglutarate + Diaminopimelate  (chloroplast)
   Genes: 2*(AGD2 [AT4G33680]) Closed in the default model.

5. DAP epimerase, EC 5.1.1.7
   Diaminopimelate -> meso-Diaminopimelate  (chloroplast)
   Genes: AT3G53580 Closed in the default model.

6. DAP decarboxylase, EC 4.1.1.20
   meso-Diaminopimelate + H+, proton -> CO2, carbon dioxide + Lysine  (chloroplast)
   Genes: AT3G14390 or AT5G11880 Closed in the default model.

7. DHD reductase, EC 1.3.1.26, 1.17.1.8
   NADPH + 2,3-Dihydrodipicolinate + H+, proton -> NADP+ + 2,3,4,5-Tetrahydrodipicolinate  (chloroplast)
   Genes: CRR1 [AT5G52100] or AT3G59890 or AT2G44040 Closed in the default model.

Genes: 2*, AT1G14810, DHDPS2, DHDPS1, CRR1, AT3G59890, AT2G44040, AGD2, AT3G53580, AT3G14390, AT5G11880

Subsystem: lysine synthesis